# De Novo Triacylglycerol Biosynthesis TG(20:1(11Z)/18:3(6Z,9Z,12Z)/22:5(7Z,10Z,13Z,16Z,19Z)) (SMP0022833, PW023708)

Organism: Homo sapiens
Category: Metabolic

## Summary
A triglyceride (TG, triacylglycerol, TAG, or triacylglyceride) is an ester derived from glycerol and three fatty acids. Triglycerides are the main constituents of body fat in humans and other animals, as well as vegetable fat. They are also present in the blood to enable the bidirectional transference of adipose fat and blood glucose from the liver, and are a major component of human skin oils. (Wikipedia) De novo biosynthesis of triglycerides is also known as the phosphatidic acid pathway, and it is mainly associated with the liver and adipose tissue. All membrane-localized enzymes are coloured dark green in the image. First, dihydroxyacetone phosphate (or glycerone phosphate) from glycolysis is used by the cytosolic enzyme glycerol-3-phosphate dehydrogenase [NAD(+)] to synthesize sn-glycerol 3-phosphate. Second, the mitochondrial outer membrane enzyme glycerol-3-phosphate acyltransferase esterifies an acyl-group to the sn-1 position of sn-glycerol 3-phosphate to form 1-acyl-sn-glycerol 3-phosphate (lysophosphatidic acid or LPA). The next three steps are localized to the endoplasmic reticulum membrane. The enzyme 1-acyl-sn-glycerol-3-phosphate acyltransferase converts LPA into phosphatidic acid (1,2-diacyl-sn-glycerol 3-phosphate) by esterifying an acyl-group to the sn-2 position of the glycerol backbone. Next, magnesium-dependent phosphatidate phosphatase catalyzes the conversion of phosphatidic acid into diacylglycerol. Last, the enzyme diacylglycerol O-acyltransferase synthesizes triacylglycerol from diacylglycerol and a fatty acyl-CoA.

## Steps
1. NADH + Dihydroxyacetone phosphate + Hydrogen Ion => NAD + Glycerol 3-phosphate; catalyst: Glycerol-3-phosphate dehydrogenase [NAD(+)], cytoplasmic (GPD1)
2. Gondoyl-CoA + Glycerol 3-phosphate => Coenzyme A + LPA(20:1(11Z)/0:0); catalyst: Glycerol-3-phosphate acyltransferase 1, mitochondrial (GPAM)
3. LPA(20:1(11Z)/0:0) + gamma-Linolenoyl-CoA => Coenzyme A + PA(20:1(11Z)/18:3(6Z,9Z,12Z)); catalyst: 1-acyl-sn-glycerol-3-phosphate acyltransferase alpha (AGPAT1)
4. Water + PA(20:1(11Z)/18:3(6Z,9Z,12Z)) => DG(20:1(11Z)/18:3(6Z,9Z,12Z)/0:0) + Phosphate; catalyst: Phosphatidate phosphatase LPIN1 (LPIN1)
5. Clupanodonoyl-CoA + DG(20:1(11Z)/18:3(6Z,9Z,12Z)/0:0) => Coenzyme A + TG(20:1(11Z)/18:3(6Z,9Z,12Z)/22:5(7Z,10Z,13Z,16Z,19Z)); catalyst: Diacylglycerol O-acyltransferase 1 (DGAT1)

## Linked pathways
Glycolysis via Dihydroxyacetone phosphate

## Proteins
Glycerol-3-phosphate acyltransferase 1, mitochondrial (GPAM, Q9HCL2); Glycerol-3-phosphate dehydrogenase [NAD(+)], cytoplasmic (GPD1, P21695); 1-acyl-sn-glycerol-3-phosphate acyltransferase alpha (AGPAT1, Q99943); Diacylglycerol O-acyltransferase 1 (DGAT1, O75907); Phosphatidate phosphatase LPIN1 (LPIN1, Q14693)

## Metabolites
Clupanodonoyl-CoA; Coenzyme A; DG(20:1(11Z)/18:3(6Z,9Z,12Z)/0:0); Dihydroxyacetone phosphate; Glycerol 3-phosphate; Gondoyl-CoA; Hydrogen Ion; LPA(20:1(11Z)/0:0); NAD; NADH; PA(20:1(11Z)/18:3(6Z,9Z,12Z)); Phosphate; TG(20:1(11Z)/18:3(6Z,9Z,12Z)/22:5(7Z,10Z,13Z,16Z,19Z)); Water; gamma-Linolenoyl-CoA

## References
PMID 18238778, PMID 21873652, PMID 16214399, PMID 8944226, PMID 24549054, PMID 7772607, PMID 14702039, PMID 17974005